D-Glutamine and D-glutamate metabolism in Fructilactobacillus sanfranciscensis
Subsystem of Lactobacillus sanfranciscensis DSM 20451 (Tjmoutinho/Lactobacillus), a genome-scale metabolic model of Fructilactobacillus sanfranciscensis. It holds 3 reactions and 3 genes.
The model file names no subsystems; reactions are grouped by the subsystem or pathway that their identifiers have in BiGG, VMH, KEGG or MetaCyc, so a group may be only a fragment of its pathway.

- L-Glutamate <-> D-Glutamate in the cytosol. glutamate racemase (EC 5.1.1.3), encoded by 1423800_._3_._peg_._23 or 1423800_._3_._peg_._618.
- ATP + D-Glutamate + UDP-N-acetylmuramoyl-L-alanine -> ADP + Phosphate + H+ + UDP-N-acetylmuramoyl-L-alanyl-D-glutamate in the cytosol. UDP-N-acetylmuramoyl-L-alanine:D-glutamate ligase(ADP-forming) (EC 6.3.2.9), encoded by 1423800_._3_._peg_._143.
- ATP + L-Alanine + UDP-MurNAc -> ADP + Phosphate + H+ + UDP-N-acetylmuramoyl-L-alanine in the cytosol. UDP-N-acetylmuramate:L-alanine ligase (ADP-forming) (EC 6.3.2.8), no gene assigned.